One subsystem of TBE6-bin-03 (celawson87/reverseEcology), a genome-scale metabolic model of an organism or community that the file does not name: 9 reactions and 8 genes.
The model file names no subsystems; reactions are grouped by the subsystem or pathway that their identifiers have in BiGG, VMH, KEGG or MetaCyc, so a group may be only a fragment of its pathway.

1. 4 Phosphopantothenate L cysteine ligase, EC 6.3.2.5
   CTP + L-Cysteine + 4-phosphopantothenate → PPi + CMP + 2 H+ + (R)-4'-Phosphopantothenoyl-L-cysteine  (cytosol)
   Genes: TBE6-bin-03_CDS_1320

2. N-[(R)-4'-Phosphopantothenoyl]-L-cysteine carboxy-lyase, EC 4.1.1.36
   H+ + (R)-4'-Phosphopantothenoyl-L-cysteine → CO2 + Phosphopantetheine  (cytosol)
   Genes: TBE6-bin-03_CDS_1320 and TBE6-bin-03_CDS_1320

3. ATP:pantetheine-4'-phosphate adenylyltransferase, EC 2.7.7.3
   ATP + Phosphopantetheine ⇌ PPi + Dephospho-CoA  (cytosol)
   Genes: TBE6-bin-03_CDS_2404 or TBE6-bin-03_CDS_1326

4. ATP:dephospho-CoA 3'-phosphotransferase, EC 2.7.1.24
   ATP + Dephospho-CoA → ADP + CoA + H+  (cytosol)
   Genes: TBE6-bin-03_CDS_1649

5. 4 Phosphopantothenate L cysteine ligase, EC 6.3.2.5, 6.3.2.51
   ATP + L-Cysteine + 4-phosphopantothenate → PPi + AMP + 2 H+ + (R)-4'-Phosphopantothenoyl-L-cysteine  (cytosol)
   Genes: TBE6-bin-03_CDS_1320

6. CoA:apo-[acyl-carrier-protein] pantetheinephosphotransferase, EC 2.7.8.-, 2.7.8.7
   CoA + apo-ACP ⇌ Adenosine 3-5-bisphosphate + H+ + ACP  (cytosol)
   Genes: TBE6-bin-03_CDS_2389

7. Pantoate NADP 2 oxidoreductase, EC 1.1.1.169
   NADP + Pantoate ⇌ NADPH + H+ + 2-Dehydropantoate  (cytosol)
   Genes: TBE6-bin-03_CDS_1943 or TBE6-bin-03_CDS_1441 or TBE6-bin-03_CDS_1441

8. 2,3-Dihydroxy-3-methylbutanoate:NADP+ oxidoreductase (isomerizing), EC 1.1.1.86
   NADPH + H+ + ALCTT ⇌ NADP + 2,3-Dihydroxy-isovalerate  (cytosol)
   Genes: TBE6-bin-03_CDS_1943 or TBE6-bin-03_CDS_1943

9. 2,3-Dihydroxy-3-methylbutanoate hydro-lyase, EC 4.2.1.9
   2,3-Dihydroxy-isovalerate → H2O + 3-Methyl-2-oxobutanoate  (cytosol)
   Genes: TBE6-bin-03_CDS_1711

Subsystem: Pantothenate and CoA biosynthesis